Model Exported from COBRA Toolbox (hongzhonglu/yeast_GEM_multi_omics_analysis): Alternate carbon metabolism
Organism: Saccharomyces cerevisiae S288C
10 reactions and 4 genes.

1. 2-Deoxy-D-glucose 6-phosphate phosphohydrolase (r_4191)
   H2O + 2-deoxy-D-glucose 6-phosphate ⇌ phosphate + 2-deoxy-D-glucose  (cytoplasm)
   Genes: DOG2 [YHR043C] or DOG1 [YHR044C]
   Note: added after new annotation (PR #142)

2. Fatty aldehyde dehydrogenase HFD1 (EC 1.2.1.3) (r_4303)
   H2O + NAD + trans-3-Chloroallyl aldehyde ⇌ 2 H+ + NADH + trans-3-Chloroacrylic acid  (cytoplasm)
   Genes: HFD1 [YMR110C]
   Note: added after new annotation (PR #142) | model.S(942,3664) curated (PR #222) | model.S(947,3664) curated (PR #222)

3. Fatty aldehyde dehydrogenase HFD1 (EC 1.2.1.3) (r_4304)
   H2O + NAD + cis-3-Chloroallyl aldehyde ⇌ 2 H+ + NADH + cis-3-Chloroacrylic acid  (cytoplasm)
   Genes: HFD1 [YMR110C]
   Note: added after new annotation (PR #142) | model.S(942,3665) curated (PR #222) | model.S(947,3665) curated (PR #222)

4. Chloroacetaldehyde:NAD+ oxidoreductase (r_4305)
   H2O + NAD + Chloroacetaldehyde ⇌ 2 H+ + NADH + Chloroacetic acid  (cytoplasm)
   Genes: HFD1 [YMR110C]
   Note: added after new annotation (PR #142) | model.S(601,3666) curated (PR #222)

5. Aldehyde:NAD+ oxidoreductase (r_4306)
   H2O + NAD + Perillyl aldehyde ⇌ 2 H+ + NADH + Perillic acid  (cytoplasm)
   Genes: HFD1 [YMR110C]
   Note: added after new annotation (PR #142) | model.S(601,3667) curated (PR #222)

6. beta-glucosidase (methyl-alpha-D-glucoside) (r_4390)
   H2O + methyl alpha-D-glucopyranoside ⇌ D-glucose + methanol  (cytoplasm)

7. arabinose reductase (D-arabinose) (r_4491)
   D-arabinose + H+ + NADPH → NADP(+) + D-arabinitol  (cytoplasm)
   Note: added after the Biolog update (PR #149); D-arabinose_C Source

8. D-arabinose 1-dehydrogenase (NADP) (r_0321)
   D-arabinose + NADP(+) → D-arabinono-1,4-lactone + H+ + NADPH  (cytoplasm)
   Genes: ARA1 [YBR149W]

9. Carboxylic ester hydrolases (r_4569)
   acetate + H+ + Hydroquinone → H2O + 4-hydroxyphenyl acetate  (cytoplasm)
   Note: metabolites observed in metabolomics data (PR #156)

10. 3-oxopropanoate carboxy-lyase (r_4575)
   H+ + 3-oxopropanoate → acetaldehyde + carbon dioxide  (cytoplasm)
   Note: metabolites observed in metabolomics data (PR #156)

Genes: ARA1, DOG2, DOG1, HFD1